AGORA2 Escherichia coli PA33: Urea cycle
Organism: Escherichia coli PA33
7 reactions and 10 genes.

1. N-acetylglutamate synthase (ACGS), EC 2.3.1.1
   Acetyl-CoA + L-glutamate -> N-acetyl-L-glutamate(2-) + Coenzyme A + proton  (cytosol)
   Genes: 1005504.3.3528_1.peg

2. Acetylornithine deacetylase, reversible (ACODAr), EC 3.5.1.14, 3.5.1.16
   N(2)-acetyl-L-ornithine + Water <-> Acetate + Ornithine  (cytosol)
   Genes: 1005504.3.1819.peg or 1005504.3.2296_10.peg or 1005504.3.3362.peg or 1005504.3.4067.peg

3. ornithine carbamoyltransferase (OCBT), EC 2.1.3.3
   Carbamoyl phosphate + Ornithine <-> L-citrulline + proton + hydrogenphosphate  (cytosol)
   Genes: 1005504.3.5071_21.peg

4. Ornithine Decarboxylase (ORNDC), EC 4.1.1.17
   proton + Ornithine -> Carbon dioxide + Putrescine  (cytosol)
   Genes: ECPA33_RS21240 or ECPA33_RS07290

5. Spermidine Synthase (SPMS), EC 2.5.1.16
   S-Adenosylmethioninamine + Putrescine -> 5-Methylthioadenosine + proton + Spermidine  (cytosol)
   Genes: ECPA33_RS24100

6. N-acetyl-g-glutamyl-phosphate reductase (AGPR), EC 1.2.1.38
   2-acetamido-5-oxopentanoate + Nicotinamide adenine dinucleotide phosphate + hydrogenphosphate <-> N-acetyl-L-gamma-glutamyl phosphate(3-) + proton + Nicotinamide adenine dinucleotide phosphate - reduced  (cytosol)
   Genes: 1005504.3.4766.peg

7. L-Glutamate 5-Semialdehyde Dehydratase (Spontaneous) (G5SADs)
   L-Glutamate 5-semialdehyde -> 1-Pyrroline-5-carboxylate + Water + proton  (cytosol)